Pathway: DNA replication - Burkholderia pseudomallei NCTC 13179
KEGG pathway bpk03030
Organism: Burkholderia pseudomallei NCTC 13179 (Prokaryotes > Bacteria > Betaproteobacteria > Burkholderia)
The steps and any description are KEGG's general ones. This genome's genes are matched to them by orthology.
Class: Genetic Information Processing > Replication and repair

Genes
- BBK_2383: dnaq: exonuclease, DNA polymerase III, epsilon subunit family domain protein [K02342; EC 2.7.7.7]
- dnaQ (BBK_179): DNA polymerase III, epsilon subunit [K02342; EC 2.7.7.7]
- dnaE (BBK_398): polc: DNA polymerase III, alpha subunit [K02337; EC 2.7.7.7]
- dnaX (BBK_2994): DNA polymerase III, subunit gamma and tau [K02343; EC 2.7.7.7]
- holB (BBK_2933): holB: DNA polymerase III, delta' subunit [K02341; EC 2.7.7.7]
- holA (BBK_1986): holA: DNA polymerase III, delta subunit [K02340; EC 2.7.7.7]
- BBK_551: DNA polymerase III chi subunit, HolC family protein [K02339; EC 2.7.7.7]
- dnaN (BBK_1348): dnan: DNA polymerase III, beta subunit [K02338; EC 2.7.7.7]
- dnaB (BBK_2959): dnaB: replicative DNA helicase [K02314; EC 5.6.2.3]
- dnaG (BBK_4482): dnaG: DNA primase [K02316; EC 2.7.7.101]
- ssb (BBK_912): single-stranded DNA-binding protein [K03111]
- BBK_178: RNase H family protein [K03469; EC 3.1.26.4]
- BBK_2819: ribonuclease HII family protein [K03470; EC 3.1.26.4]
- polA (BBK_4497): pola: DNA polymerase I family protein [K02335; EC 2.7.7.7]
- ligA (BBK_2799): dnlj: DNA ligase, NAD-dependent [K01972; EC 6.5.1.2]
